AGORA2 Lysinibacillus fusiformis ZB2: Glutamate metabolism
Organism: Lysinibacillus fusiformis ZB2
8 reactions and 9 genes.
Reactions are grouped by the subsystem they have in other AGORA2 strains.

1. D-alanine transaminase (ALATA_D), EC 2.6.1.21
   2-Oxoglutarate + D-alanine <=> D-Glutamate + Pyruvate  (cytoplasm)
   Genes: g.25748.CDS.2630

2. glutamate racemase (GLUR), EC 5.1.1.3
   D-Glutamate <=> L-glutamate  (cytoplasm)
   Genes: 1231627.3.3781.peg

3. L-Alanine Transaminase (ALATA_L), EC 2.6.1.2
   2-Oxoglutarate + L-alanine <=> L-glutamate + Pyruvate  (cytoplasm)

4. Glutamine Synthetase (GLNS), EC 6.3.1.2
   ATP + L-glutamate + Ammonium => ADP + L-glutamine + H+ + phosphate  (cytoplasm)
   Genes: 1231627.3.1040_18.peg or 1231627.3.1797_18.peg

5. glutaminase (GLUN), EC 1.4.1.13, 1.4.7.1, 3.5.1.2, 3.5.1.38, 4.3.3.6, 6.3.4.2, 6.3.5.2, 6.3.5.4, 6.3.5.5
   L-glutamine + H2O => L-glutamate + Ammonium  (cytoplasm)
   Genes: 1231627.3.118.peg

6. Glutamate Decarboxylase (GLUDC), EC 4.1.1.15
   L-glutamate + H+ => 4-Aminobutanoate + CO2  (cytoplasm)
   Genes: g.25748.CDS.3143 or g.25748.CDS.4343

7. glutamate dehydrogenase (NAD) (GLUDxi), EC 1.4.1.4
   L-glutamate + H2O + NAD+ => 2-Oxoglutarate + H+ + NADH + Ammonium  (cytoplasm)
   Genes: 1231627.3.4247_6.peg

8. glutamate dehydrogenase (NADP) (GLUDy), EC 1.4.1.4
   L-glutamate + H2O + NADP+ <=> 2-Oxoglutarate + H+ + NADPH + Ammonium  (cytoplasm)
   Genes: 1231627.3.599_8.peg

Genes: g.25748.CDS.2630, 1231627.3.1040_18.peg, 1231627.3.1797_18.peg, g.25748.CDS.3143, g.25748.CDS.4343, 1231627.3.4247_6.peg, 1231627.3.599_8.peg, 1231627.3.118.peg, 1231627.3.3781.peg